Halo_GEM_v2 (Halo-GEM): tRNA charging
Organism: an organism that the file does not name
19 reactions and 20 genes.

1. glutaminyl-tRNA synthetase;glutaminemdashtRNA ligase (GLUTAMINE--TRNA-LIGASE-RXN), EC 6.1.1.18
   ATP + GLN-tRNAs + L-Glutamine => AMP + Charged-GLN-tRNAs + Diphosphate  (cytosol)
   Genes: TD01GL001745

2. alaninemdashtRNA ligase (ALANINE--TRNA-LIGASE-RXN), EC 6.1.1.7
   ALA-tRNAs + ATP + L-Alanine => AMP + Charged-ALA-tRNAs + Diphosphate  (cytosol)
   Genes: TD01GL000740

3. valinemdashtRNA ligase (VALINE--TRNA-LIGASE-RXN), EC 6.1.1.9
   ATP + VAL-tRNAs + L-Valine => AMP + Charged-VAL-tRNAs + Diphosphate  (cytosol)
   Genes: TD01GL000577

4. leucinemdashtRNA ligase (LEUCINE--TRNA-LIGASE-RXN), EC 6.1.1.4
   ATP + LEU-tRNAs + L-Leucine => AMP + Charged-LEU-tRNAs + Diphosphate  (cytosol)
   Genes: TD01GL001596

5. aspartyl-tRNAAsp synthetase;aspartatemdashtRNA ligase;aspartyl-tRNA synthetase (ASPARTATE--TRNA-LIGASE-RXN), EC 6.1.1.12
   ASP-tRNAs + ATP + L-Aspartate => AMP + Charged-ASP-tRNAs + Diphosphate  (cytosol)
   Genes: TD01GL001882

6. methioninemdashtRNA ligase (METHIONINE--TRNA-LIGASE-RXN), EC 6.1.1.10
   ATP + ALA-tRNAs + L-Methionine => AMP + Charged-MET-tRNAs + Diphosphate  (cytosol)
   Genes: TD01GL002012

7. seryl-tRNAser synthetase;L-serine:tRNASer ligase (AMP-forming) (SERINE--TRNA-LIGASE-RXN), EC 6.1.1.11
   ATP + SER-tRNAs + L-Serine => AMP + Charged-SER-tRNAs + Diphosphate  (cytosol)
   Genes: TD01GL001241

8. prolinemdashtRNA ligase (PROLINE--TRNA-LIGASE-RXN), EC 6.1.1.15
   ATP + PRO-tRNAs + L-Proline => AMP + Charged-PRO-tRNAs + Diphosphate  (cytosol)
   Genes: TD01GL002141

9. histidinemdashtRNA ligase (HISTIDINE--TRNA-LIGASE-RXN), EC 6.1.1.21
   ATP + HIS-tRNAs + L-Histidine => AMP + Charged-HIS-tRNAs + Diphosphate  (cytosol)
   Genes: TD01GL000656

10. cysteinemdashtRNA ligase (CYSTEINE--TRNA-LIGASE-RXN), EC 6.1.1.16
   ATP + CYS-tRNAs + L-Cysteine => AMP + Charged-CYS-tRNAs + Diphosphate  (cytosol)
   Genes: TD01GL001746

11. tyrosinemdashtRNA ligase (TYROSINE--TRNA-LIGASE-RXN), EC 6.1.1.1
   ATP + TYR-tRNAs + L-Tyrosine => AMP + Charged-TYR-tRNAs + Diphosphate  (cytosol)
   Genes: TD01GL000390

12. tryptophanmdashtRNA ligase (TRYPTOPHAN--TRNA-LIGASE-RXN), EC 6.1.1.2
   ATP + TRP-tRNAs + L-Tryptophan => AMP + Charged-TRP-tRNAs + Diphosphate  (cytosol)
   Genes: TD01GL003241

13. threoninemdashtRNA ligase (THREONINE--TRNA-LIGASE-RXN), EC 6.1.1.3
   ATP + THR-tRNAs + L-Threonine => AMP + Charged-THR-tRNAs + Diphosphate  (cytosol)
   Genes: TD01GL001726

14. glycinemdashtRNA ligase (GLYCINE--TRNA-LIGASE-RXN), EC 6.1.1.14
   ATP + GLY-tRNAs + Glycine => AMP + Charged-GLY-tRNAs + Diphosphate  (cytosol)
   Genes: TD01GL000008 or TD01GL000007

15. lysinemdashtRNA ligase (LYSINE--TRNA-LIGASE-RXN), EC 6.1.1.6
   ATP + LYS-tRNAs + L-Lysine => AMP + Charged-LYS-tRNAs + Diphosphate  (cytosol)
   Genes: TD01GL000483

16. methioninemdashtRNA ligase (RXN-16165), EC 6.1.1.10
   ATP + ALA-tRNAs + L-Methionine => AMP + L-methionyl-tRNA(fMet) + Diphosphate  (cytosol)
   Genes: TD01GL002012

17. phenylalaninemdashtRNA ligase (PHENYLALANINE--TRNA-LIGASE-RXN), EC 6.1.1.20
   ATP + PHE-tRNAs + L-Phenylalanine => AMP + Charged-PHE-tRNAs + Diphosphate  (cytosol)
   Genes: TD01GL001731 or TD01GL001730

18. isoleucinemdashtRNA ligase (ISOLEUCINE--TRNA-LIGASE-RXN), EC 6.1.1.5
   ATP + ILE-tRNAs + L-Isoleucine => AMP + Charged-ILE-tRNAs + Diphosphate  (cytosol)
   Genes: TD01GL003249

19. argininemdashtRNA ligase (ARGININE--TRNA-LIGASE-RXN), EC 6.1.1.19
   ARG-tRNAs + L-Arginine + ATP => AMP + Charged-ARG-tRNAs + Diphosphate  (cytosol)
   Genes: TD01GL003108

Genes: TD01GL001745, TD01GL000740, TD01GL000577, TD01GL001596, TD01GL001882, TD01GL002012, TD01GL001241, TD01GL002141, TD01GL000656, TD01GL001746, TD01GL000390, TD01GL003241, TD01GL001726, TD01GL000008, TD01GL000007, TD01GL000483, TD01GL001731, TD01GL001730, TD01GL003249, TD01GL003108